# Metabolic pathways - Rhodopseudomonas palustris BisA53 (part 9 of 9)
KEGG pathway rpe01100
Organism: Rhodopseudomonas palustris BisA53 (Prokaryotes > Bacteria > Alphaproteobacteria > Rhodopseudomonas)
The steps and any description are KEGG's general ones. This genome's genes are matched to them by orthology.

Further reactions
Pyridoxal <=> Pyridoxamine. Pyridoxamine + H2O + Oxygen <=> Pyridoxal + Ammonia + Hydrogen peroxide (R01710, EC 1.4.3.5). Catalysed by pyridoxamine 5'-phosphate oxidase: RPE_4594.
Pyridoxal <=> Pyridoxine. Pyridoxine + Oxygen <=> Pyridoxal + Hydrogen peroxide (R01711, EC 1.4.3.5). Catalysed by pyridoxamine 5'-phosphate oxidase: RPE_4594.
(R)-S-Lactoylglutathione <=> (R)-Lactate. (R)-S-Lactoylglutathione + H2O <=> Glutathione + (R)-Lactate (R01736, EC 3.1.2.6). Catalysed by hydroxyacylglutathione hydrolase: RPE_0164, RPE_0233.
O-Acetyl-L-homoserine <=> L-Homoserine. Acetyl-CoA + L-Homoserine <=> CoA + O-Acetyl-L-homoserine (R01776, EC 2.3.1.31). Catalysed by homoserine O-acetyltransferase/O-succinyltransferase: RPE_4340.
O-Acetyl-L-homoserine <=> L-Homocysteine. O-Acetyl-L-homoserine + Thiosulfate + Thioredoxin + H+ <=> L-Homocysteine + Sulfite + Thioredoxin disulfide + Acetate (R02026). Catalysed by O-acetylhomoserine (thiol)-lyase: RPE_1365, RPE_1723, RPE_2853.
Imidazole-4-acetaldehyde <=> Imidazole-4-acetate. Imidazole-4-acetaldehyde + NAD+ + H2O <=> Imidazole-4-acetate + NADH + H+ (R04065, EC 1.2.1.3). Catalysed by aldehyde dehydrogenase (NAD+): RPE_2260.
N-Methylhistamine <=> Methylimidazole acetaldehyde. N-Methylhistamine + H2O + Oxygen <=> Methylimidazole acetaldehyde + Ammonia + Hydrogen peroxide (R04674, EC 1.4.3.4). Catalysed by monoamine oxidase: RPE_0041.
Nicotinamide-beta-riboside <=> Nicotinamide D-ribonucleotide. Nicotinamide D-ribonucleotide + H2O <=> Nicotinamide-beta-riboside + Orthophosphate (R02323, EC 3.1.3.5). Catalysed by 5'-nucleotidase: RPE_1070; 5'/3'-nucleotidase: RPE_2703.
Nicotinamide D-ribonucleotide <=> NAD+. NAD+ + H2O <=> AMP + Nicotinamide D-ribonucleotide (R00103, EC 3.6.1.22, 3.6.1.9). Catalysed by NAD+ diphosphatase: RPE_4815; nucleoside triphosphate diphosphatase: RPE_2885.
Nicotinamide D-ribonucleotide <=> NAD+. ATP + Nicotinamide D-ribonucleotide <=> Diphosphate + NAD+ (R00137, EC 2.7.7.18). Catalysed by nicotinate-nucleotide adenylyltransferase: RPE_0267.
Nicotinamide D-ribonucleotide <=> Nicotinate D-ribonucleotide. Nicotinamide D-ribonucleotide + H2O <=> Nicotinate D-ribonucleotide + Ammonia (R02322, EC 3.5.1.42). Catalysed by nicotinamide-nucleotide amidase: RPE_2754.
2-Dehydro-3-deoxy-L-rhamnonate <=> 2,4-Diketo-3-deoxy-L-fuconate. 2-Dehydro-3-deoxy-L-rhamnonate + NAD+ <=> 2,4-Diketo-3-deoxy-L-fuconate + NADH + H+ (R11339, EC 1.1.1.401). Catalysed by 2-dehydro-3-deoxy-L-rhamnonate dehydrogenase (NAD+): RPE_3690.
2,4-Diketo-3-deoxy-L-fuconate <=> (S)-Lactate. 2,4-Diketo-3-deoxy-L-fuconate + H2O <=> (S)-Lactate + Pyruvate (R10691, EC 3.7.1.26). Catalysed by 2,4-didehydro-3-deoxy-L-rhamnonate hydrolase: RPE_4326.
Deoxycytidine <=> Deoxyuridine. Deoxycytidine + H2O <=> Deoxyuridine + Ammonia (R02485, EC 3.5.4.5). Catalysed by cytidine deaminase: RPE_4768.
Deoxyuridine <=> dUMP. dUMP + H2O <=> Deoxyuridine + Orthophosphate (R02102, EC 3.1.3.5, 3.1.3.89). Catalysed by 5'-nucleotidase: RPE_1070; 5'/3'-nucleotidase: RPE_2703; 5'-nucleotidase: RPE_4393.
Deoxyuridine <=> Uracil. Deoxyuridine + Orthophosphate <=> Uracil + 2-Deoxy-D-ribose 1-phosphate (R02484, EC 2.4.2.4). Catalysed by thymidine phosphorylase: RPE_4149.
(R)-S-Lactoylglutathione <=> Methylglyoxal. (R)-S-Lactoylglutathione <=> Glutathione + Methylglyoxal (R02530, EC 4.4.1.5). Catalysed by lactoylglutathione lyase: RPE_2920.
beta-D-Fructose 6-phosphate <=> alpha-D-Glucose 6-phosphate. alpha-D-Glucose 6-phosphate <=> beta-D-Fructose 6-phosphate (R02740, EC 5.3.1.9). Catalysed by transaldolase / glucose-6-phosphate isomerase: RPE_3708.
3-Oxoacyl-[acyl-carrier protein] <=> (3R)-3-Hydroxyacyl-[acyl-carrier protein]. (3R)-3-Hydroxyacyl-[acyl-carrier protein] + NADP+ <=> 3-Oxoacyl-[acyl-carrier protein] + NADPH + H+ (R02767, EC 1.1.1.100). Catalysed by 3-oxoacyl-[acyl-carrier protein] reductase: RPE_2271, RPE_3306, RPE_3918.
(3R)-3-Hydroxyacyl-[acyl-carrier protein] <=> trans-2,3-Dehydroacyl-[acyl-carrier protein]. (3R)-3-Hydroxyacyl-[acyl-carrier protein] <=> trans-2,3-Dehydroacyl-[acyl-carrier protein] + H2O (R10208, EC 4.2.1.59). Catalysed by 3-hydroxyacyl-[acyl-carrier protein] dehydratase / trans-2-decenoyl-[acyl-carrier protein] isomerase: RPE_0257; 3-hydroxyacyl-[acyl-carrier-protein] dehydratase: RPE_2022, RPE_2563.
UDP-N-acetylmuramoyl-L-alanine <=> UDP-N-acetylmuramoyl-L-alanyl-D-glutamate. ATP + UDP-N-acetylmuramoyl-L-alanine + D-Glutamate <=> ADP + Orthophosphate + UDP-N-acetylmuramoyl-L-alanyl-D-glutamate (R02783, EC 6.3.2.9). Catalysed by UDP-N-acetylmuramoylalanine--D-glutamate ligase: RPE_2105.
UDP-N-acetylmuramoyl-L-alanyl-gamma-D-glutamyl-L-lysine <=> UDPMurNAc(oyl-L-Ala-D-gamma-Glu-L-Lys-D-Ala-D-Ala). ATP + UDP-N-acetylmuramoyl-L-alanyl-gamma-D-glutamyl-L-lysine + D-Alanyl-D-alanine <=> ADP + Orthophosphate + UDPMurNAc(oyl-L-Ala-D-gamma-Glu-L-Lys-D-Ala-D-Ala) (R04573, EC 6.3.2.10). Catalysed by UDP-N-acetylmuramoyl-tripeptide--D-alanyl-D-alanine ligase: RPE_2103.
UDPMurNAc(oyl-L-Ala-D-gamma-Glu-L-Lys-D-Ala-D-Ala) <=> MurAc(oyl-L-Ala-D-gamma-Glu-L-Lys-D-Ala-D-Ala)-diphospho-undecaprenol. UDPMurNAc(oyl-L-Ala-D-gamma-Glu-L-Lys-D-Ala-D-Ala) + di-trans,poly-cis-Undecaprenyl phosphate <=> UMP + MurAc(oyl-L-Ala-D-gamma-Glu-L-Lys-D-Ala-D-Ala)-diphospho-undecaprenol (R05629, EC 2.7.8.13). Catalysed by phospho-N-acetylmuramoyl-pentapeptide-transferase: RPE_2104.
MurAc(oyl-L-Ala-D-gamma-Glu-L-Lys-D-Ala-D-Ala)-diphospho-undecaprenol <=> Undecaprenyl-diphospho-N-acetylmuramoyl-(N-acetylglucosamine)-L-alanyl-gamma-D-glutamyl-L-lysyl-D-alanyl-D-alanine. MurAc(oyl-L-Ala-D-gamma-Glu-L-Lys-D-Ala-D-Ala)-diphospho-undecaprenol + UDP-N-acetyl-alpha-D-glucosamine <=> Undecaprenyl-diphospho-N-acetylmuramoyl-(N-acetylglucosamine)-L-alanyl-gamma-D-glutamyl-L-lysyl-D-alanyl-D-alanine + UDP (R05662, EC 2.4.1.227). Catalysed by UDP-N-acetylglucosamine--N-acetylmuramyl-(pentapeptide) pyrophosphoryl-undecaprenol N-acetylglucosamine transferase: RPE_2107.
XTP <=> Xanthosine 5'-phosphate. XTP + H2O <=> Xanthosine 5'-phosphate + Diphosphate (R02720, EC 3.6.1.66). Catalysed by XTP/dITP diphosphohydrolase: RPE_0354.
5-Hydroxyindoleacetaldehyde <=> Serotonin. Serotonin + H2O + Oxygen <=> 5-Hydroxyindoleacetaldehyde + Ammonia + Hydrogen peroxide (R02908, EC 1.4.3.4). Catalysed by monoamine oxidase: RPE_0041.
Pantetheine <=> Pantetheine 4'-phosphate. ATP + Pantetheine <=> ADP + Pantetheine 4'-phosphate (R02971, EC 2.7.1.33). Catalysed by type I pantothenate kinase: RPE_0364.
Reduced coenzyme F420 <=> Coenzyme F420. Coenzyme F420 + Hydrogen <=> Reduced coenzyme F420 (R03025, EC 1.12.98.1). Catalysed by coenzyme F420 hydrogenase subunit beta: RPE_1300.
UDP-N-acetylmuramoyl-L-alanine <=> UDP-N-acetylmuramate. ATP + UDP-N-acetylmuramate + L-Alanine <=> ADP + Orthophosphate + UDP-N-acetylmuramoyl-L-alanine (R03193, EC 6.3.2.8). Catalysed by UDP-N-acetylmuramate--alanine ligase: RPE_2108.
4-Trimethylammoniobutanal <=> 4-Trimethylammoniobutanoate. 4-Trimethylammoniobutanal + NAD+ + H2O <=> 4-Trimethylammoniobutanoate + NADH + H+ (R03283, EC 1.2.1.3). Catalysed by aldehyde dehydrogenase (NAD+): RPE_2260.
2-Carboxy-2,5-dihydro-5-oxofuran-2-acetate <=> 2-Oxo-2,3-dihydrofuran-5-acetate. 2-Carboxy-2,5-dihydro-5-oxofuran-2-acetate <=> 2-Oxo-2,3-dihydrofuran-5-acetate + CO2 (R03470, EC 4.1.1.44). Catalysed by 4-carboxymuconolactone decarboxylase: RPE_4839.
2',3'-Cyclic AMP <=> 3'-AMP. 2',3'-Cyclic AMP + H2O <=> 3'-AMP (R03537, EC 3.1.4.16). Catalysed by 2',3'-cyclic-nucleotide 2'-phosphodiesterase: RPE_4774.
3'-AMP <=> Adenosine. 3'-AMP + H2O <=> Adenosine + Orthophosphate (R01562, EC 3.1.3.6). Catalysed by 5'/3'-nucleotidase: RPE_2703.
2',3'-Cyclic UMP <=> 3'-UMP. 2',3'-Cyclic UMP + H2O <=> 3'-UMP (R03538, EC 3.1.4.16). Catalysed by 2',3'-cyclic-nucleotide 2'-phosphodiesterase: RPE_4774.
3'-UMP <=> Uridine. 3'-UMP + H2O <=> Uridine + Orthophosphate (R01877, EC 3.1.3.6). Catalysed by 5'/3'-nucleotidase: RPE_2703.
Cyanate <=> Carbamate. Cyanate + H+ + HCO3- <=> CO2 + Carbamate (R03546, EC 4.2.1.104). Catalysed by cyanate lyase: RPE_4635.
Carbamate <=> Carbamoyl phosphate. ATP + Carbamate <=> ADP + Carbamoyl phosphate (R01395, EC 6.3.5.5). Catalysed by carbamoyl-phosphate synthase large subunit: RPE_3960; carbamoyl-phosphate synthase small subunit: RPE_0979.
D-Allose 6-phosphate <=> D-Allulose 6-phosphate (R09030, EC 5.3.1.6). Catalysed by ribose 5-phosphate isomerase B: RPE_0572.
D-Allulose 6-phosphate <=> D-Fructose 6-phosphate (R09031, EC 5.1.3.-). Catalysed by D-allulose-6-phosphate 3-epimerase: RPE_0573.
L-Selenocysteine <=> L-Alanine + Hydrogen selenide. L-Selenocysteine + Reduced acceptor <=> Hydrogen selenide + L-Alanine + Acceptor (R03599, EC 4.4.1.16). Catalysed by cysteine desulfurase / selenocysteine lyase: RPE_2964, RPE_3186.
Glutaminyl-tRNA <=> L-Glutamine. ATP + L-Glutamine + tRNA(Gln) <=> AMP + Diphosphate + Glutaminyl-tRNA (R03652, EC 6.1.1.18). Catalysed by glutaminyl-tRNA synthetase: RPE_2569.
Aminoacetone <=> Methylglyoxal. Aminoacetone + H2O + Oxygen <=> Methylglyoxal + Ammonia + Hydrogen peroxide (R02529, EC 1.4.3.4). Catalysed by monoamine oxidase: RPE_0041.
Phylloquinone <=> Phylloquinol. Phylloquinone + NADH + H+ <=> Phylloquinol + NAD+ (R03816, EC 1.6.5.2). Catalysed by NAD(P)H dehydrogenase (quinone): RPE_0710.
Glutaminyl-tRNA <=> L-Glutamyl-tRNA(Gln). Glutaminyl-tRNA + L-Glutamate + Orthophosphate + ADP <=> L-Glutamyl-tRNA(Gln) + L-Glutamine + ATP + H2O (R03905, EC 6.3.5.7). Catalysed by aspartyl-tRNA(Asn)/glutamyl-tRNA(Gln) amidotransferase subunit A: RPE_1796; aspartyl-tRNA(Asn)/glutamyl-tRNA(Gln) amidotransferase subunit B: RPE_3356; aspartyl-tRNA(Asn)/glutamyl-tRNA(Gln) amidotransferase subunit C: RPE_3362.
2',3'-Cyclic CMP <=> 3'-CMP. 2',3'-Cyclic CMP + H2O <=> 3'-CMP (R03929, EC 3.1.4.16). Catalysed by 2',3'-cyclic-nucleotide 2'-phosphodiesterase: RPE_4774.
3'-CMP <=> Cytidine. 3'-CMP + H2O <=> Cytidine + Orthophosphate (R02370, EC 3.1.3.6). Catalysed by 5'/3'-nucleotidase: RPE_2703.
3-Hydroxyisovaleryl-CoA <=> 3-Methylcrotonyl-CoA. 3-Hydroxyisovaleryl-CoA <=> 3-Methylcrotonyl-CoA + H2O (R04137, EC 4.2.1.17). Catalysed by enoyl-CoA hydratase: RPE_1836; 3-hydroxyacyl-CoA dehydrogenase / enoyl-CoA hydratase / 3-hydroxybutyryl-CoA epimerase: RPE_0674.
(2S,3S)-3-Hydroxy-2-methylbutanoyl-CoA <=> 2-Methylacetoacetyl-CoA. (2S,3S)-3-Hydroxy-2-methylbutanoyl-CoA + NAD+ <=> 2-Methylacetoacetyl-CoA + NADH + H+ (R04203, EC 1.1.1.35). Catalysed by 3-hydroxyacyl-CoA dehydrogenase / enoyl-CoA hydratase / 3-hydroxybutyryl-CoA epimerase: RPE_0674.
(2S,3S)-3-Hydroxy-2-methylbutanoyl-CoA <=> 2-Methylbut-2-enoyl-CoA. (2S,3S)-3-Hydroxy-2-methylbutanoyl-CoA <=> 2-Methylbut-2-enoyl-CoA + H2O (R04204, EC 4.2.1.17). Catalysed by enoyl-CoA hydratase: RPE_1836; 3-hydroxyacyl-CoA dehydrogenase / enoyl-CoA hydratase / 3-hydroxybutyryl-CoA epimerase: RPE_0674.
2-Methylbut-2-enoyl-CoA <=> (S)-2-Methylbutanoyl-CoA. (S)-2-Methylbutanoyl-CoA + Acceptor <=> 2-Methylbut-2-enoyl-CoA + Reduced acceptor (R03172, EC 1.3.8.7). Catalysed by acyl-CoA dehydrogenase: RPE_0073, RPE_0119, RPE_0889, RPE_2248, RPE_3619, RPE_4126, RPE_4308.
2-Hydroxy-2-hydropyrone-4,6-dicarboxylate <=> 2-Pyrone-4,6-dicarboxylate. 2-Hydroxy-2-hydropyrone-4,6-dicarboxylate + NAD+ <=> 2-Pyrone-4,6-dicarboxylate + NADH + H+ (R04278, EC 1.1.1.312). Catalysed by 2-hydroxy-4-carboxymuconate semialdehyde hemiacetal dehydrogenase: RPE_0752.
2-Pyrone-4,6-dicarboxylate <=> (1E)-4-Oxobut-1-ene-1,2,4-tricarboxylate. 2-Pyrone-4,6-dicarboxylate + H2O <=> (1E)-4-Oxobut-1-ene-1,2,4-tricarboxylate (R04277, EC 3.1.1.57). Catalysed by 2-pyrone-4,6-dicarboxylate lactonase: RPE_0749.
(1E)-4-Oxobut-1-ene-1,2,4-tricarboxylate <=> (1E,3E)-4-Hydroxybuta-1,3-diene-1,2,4-tricarboxylate (R07839, EC 5.3.2.8). Catalysed by 4-oxalomesaconate tautomerase: RPE_0745.
2-Hydroxy-2-hydropyrone-4,6-dicarboxylate <=> 2-Pyrone-4,6-dicarboxylate. 2-Hydroxy-2-hydropyrone-4,6-dicarboxylate + NADP+ <=> 2-Pyrone-4,6-dicarboxylate + NADPH + H+ (R04279, EC 1.1.1.312). Catalysed by 2-hydroxy-4-carboxymuconate semialdehyde hemiacetal dehydrogenase: RPE_0752.
4-Carboxy-4-hydroxy-2-oxoadipate <=> (1E)-4-Oxobut-1-ene-1,2,4-tricarboxylate. 4-Carboxy-4-hydroxy-2-oxoadipate <=> (1E)-4-Oxobut-1-ene-1,2,4-tricarboxylate + H2O (R04478, EC 4.2.1.83). Catalysed by 4-oxalmesaconate hydratase: RPE_0746.
3-(3-Hydroxyphenyl)propanoic acid <=> 3-(2,3-Dihydroxyphenyl)propanoate. 3-(3-Hydroxyphenyl)propanoic acid + Oxygen + NADH + H+ <=> 3-(2,3-Dihydroxyphenyl)propanoate + H2O + NAD+ (R06786, EC 1.14.13.127). Catalysed by 3-(3-hydroxy-phenyl)propionate hydroxylase: RPE_0909.
Phenylpropanoate <=> cis-3-(Carboxy-ethyl)-3,5-cyclo-hexadiene-1,2-diol. Phenylpropanoate + Oxygen + NADH + H+ <=> cis-3-(Carboxy-ethyl)-3,5-cyclo-hexadiene-1,2-diol + NAD+ (R06782, EC 1.14.12.19). Catalysed by 3-phenylpropionate/trans-cinnamate dioxygenase ferredoxin reductase component: RPE_1676.
5-Hydroxyindoleacetaldehyde <=> 5-Hydroxyindoleacetate. 5-Hydroxyindoleacetaldehyde + NAD+ + H2O <=> 5-Hydroxyindoleacetate + H+ + NADH (R04903, EC 1.2.1.3). Catalysed by aldehyde dehydrogenase (NAD+): RPE_2260.
5-Hydroxykynurenamine <=> 4,6-Dihydroxyquinoline. 5-Hydroxykynurenamine + H2O + Oxygen <=> 4,6-Dihydroxyquinoline + Ammonia + Hydrogen peroxide + H2O (R04908, EC 1.4.3.4). Catalysed by monoamine oxidase: RPE_0041.
5-Hydroxykynurenamine <=> 5-Hydroxykynurenine. 5-Hydroxykynurenamine + CO2 <=> 5-Hydroxykynurenine (R04909, EC 4.1.1.28). Catalysed by aromatic-L-amino-acid/L-tryptophan decarboxylase: RPE_4837.
L-Selenocystathionine <=> Selenohomocysteine. L-Selenocystathionine + H2O <=> Selenohomocysteine + Ammonia + Pyruvate (R04941, EC 4.4.1.13). Catalysed by cysteine-S-conjugate beta-lyase: RPE_2728.
Selenohomocysteine <=> L-Selenomethionine. Selenohomocysteine + 5-Methyltetrahydropteroyltri-L-glutamate <=> L-Selenomethionine + Tetrahydropteroyltri-L-glutamate (R09365, EC 2.1.1.13, 2.1.1.14). Catalysed by 5-methyltetrahydrofolate--homocysteine methyltransferase: RPE_3773; 5-methyltetrahydropteroyltriglutamate--homocysteine methyltransferase: RPE_2301, RPE_3169.
L-Selenomethionine <=> Selenomethionyl-tRNA(Met). ATP + L-Selenomethionine + tRNA(Met) <=> AMP + Diphosphate + Selenomethionyl-tRNA(Met) (R04773, EC 6.1.1.10). Catalysed by methionyl-tRNA synthetase: RPE_2867.
2',3'-Cyclic GMP <=> Guanosine 3'-phosphate. 2',3'-Cyclic GMP + H2O <=> Guanosine 3'-phosphate (R05135, EC 3.1.4.16). Catalysed by 2',3'-cyclic-nucleotide 2'-phosphodiesterase: RPE_4774.
Guanosine 3'-phosphate <=> Guanosine. Guanosine 3'-phosphate + H2O <=> Guanosine + Orthophosphate (R02148, EC 3.1.3.6). Catalysed by 5'/3'-nucleotidase: RPE_2703.
trans-3-Chloroacrylic acid <=> trans-3-Chloroallyl aldehyde. trans-3-Chloroallyl aldehyde + H2O <=> trans-3-Chloroacrylic acid + 2 H+ (R05237, EC 1.2.1.3). Catalysed by aldehyde dehydrogenase (NAD+): RPE_2260.
trans-3-Chloroallyl aldehyde <=> trans-3-Chloro-2-propene-1-ol. trans-3-Chloro-2-propene-1-ol + NAD+ <=> trans-3-Chloroallyl aldehyde + NADH + H+ (R05233, EC 1.1.1.1). Catalysed by S-(hydroxymethyl)glutathione dehydrogenase / alcohol dehydrogenase: RPE_4678; acetaldehyde dehydrogenase / alcohol dehydrogenase: RPE_3692; alcohol dehydrogenase, propanol-preferring: RPE_3298.
cis-3-Chloroacrylic acid <=> cis-3-Chloroallyl aldehyde. cis-3-Chloroallyl aldehyde + H2O <=> cis-3-Chloroacrylic acid + 2 H+ (R05238, EC 1.2.1.3). Catalysed by aldehyde dehydrogenase (NAD+): RPE_2260.
cis-3-Chloroallyl aldehyde <=> cis-3-Chloro-2-propene-1-ol. cis-3-Chloro-2-propene-1-ol + NAD+ <=> cis-3-Chloroallyl aldehyde + NADH + H+ (R05234, EC 1.1.1.1). Catalysed by S-(hydroxymethyl)glutathione dehydrogenase / alcohol dehydrogenase: RPE_4678; acetaldehyde dehydrogenase / alcohol dehydrogenase: RPE_3692; alcohol dehydrogenase, propanol-preferring: RPE_3298.
Chloroacetic acid <=> Chloroacetaldehyde. Chloroacetaldehyde + NAD+ + H2O <=> Chloroacetic acid + NADH + H+ (R05286, EC 1.2.1.3). Catalysed by aldehyde dehydrogenase (NAD+): RPE_2260.
Chloroacetaldehyde <=> 2-Chloroethanol. 2-Chloroethanol + 2 Ferricytochrome cL <=> Chloroacetaldehyde + 2 Ferrocytochrome cL + 2 H+ (R09128, EC 1.1.2.7). Catalysed by methanol dehydrogenase (cytochrome c) subunit 1: RPE_3139; methanol dehydrogenase (cytochrome c) subunit 2: RPE_3136.
Chloroacetic acid <=> Glycolate. Chloroacetic acid + H2O <=> Glycolate + Hydrochloric acid (R05287, EC 3.8.1.2). Catalysed by 2-haloacid dehalogenase: RPE_2935.
2-Chloromaleylacetate <=> 2-Maleylacetate. 2-Chloromaleylacetate + NADH <=> 2-Maleylacetate + NAD+ + Cl- (R05355, EC 1.3.1.32). Catalysed by maleylacetate reductase: RPE_4908.
cis-2-Chloro-4-carboxymethylenebut-2-en-1,4-olide <=> 2-Chloromaleylacetate. cis-2-Chloro-4-carboxymethylenebut-2-en-1,4-olide + H2O <=> 2-Chloromaleylacetate (R05511, EC 3.1.1.45). Catalysed by carboxymethylenebutenolidase: RPE_0950.
Cobalt-precorrin 3 <=> Cobalt-precorrin 4. Cobalt-precorrin 3 + S-Adenosyl-L-methionine <=> Cobalt-precorrin 4 + S-Adenosyl-L-homocysteine (R05809, EC 2.1.1.131). Catalysed by precorrin-3B C17-methyltransferase / cobalt-factor III methyltransferase: RPE_2223.
L-Allothreonine <=> Glycine. L-Allothreonine <=> Glycine + Acetaldehyde (R06171, EC 4.1.2.48). Catalysed by threonine aldolase: RPE_1630.
4-Fluoromuconolactone <=> 2-Maleylacetate. 4-Fluoromuconolactone + H2O <=> 2-Maleylacetate + Hydrofluoric acid (R08121, EC 3.1.1.45). Catalysed by carboxymethylenebutenolidase: RPE_0950.
Chlorophyll b <=> Chlorophyllide b. Chlorophyllide b + Phytyl diphosphate <=> Chlorophyll b + Diphosphate (R09067, EC 2.5.1.62). Catalysed by chlorophyll/bacteriochlorophyll a synthase: RPE_1336.
Ethanol <=> Acetaldehyde. Ethanol + 2 Ferricytochrome cL <=> Acetaldehyde + 2 Ferrocytochrome cL + 2 H+ (R09127, EC 1.1.2.7). Catalysed by methanol dehydrogenase (cytochrome c) subunit 1: RPE_3139; methanol dehydrogenase (cytochrome c) subunit 2: RPE_3136.
Linamarin <=> Acetone cyanohydrin. Linamarin + H2O <=> Acetone cyanohydrin + beta-D-Glucose (R10040, EC 3.2.1.21). Catalysed by beta-glucosidase: RPE_4619.
2-Dehydro-3-deoxy-L-fuconate <=> 2,4-Diketo-3-deoxy-L-fuconate. 2-Dehydro-3-deoxy-L-fuconate + NAD+ <=> 2,4-Diketo-3-deoxy-L-fuconate + NADH + H+ (R10690, EC 1.1.1.434). Catalysed by 2-dehydro-3-deoxy-L-fuconate 4-dehydrogenase: RPE_3689.
(S)-2-Aminobutanoate <=> 2-Oxobutanoate. (S)-2-Aminobutanoate + 2-Oxoglutarate <=> 2-Oxobutanoate + L-Glutamate (R10991, EC 2.6.1.42). Catalysed by branched-chain amino acid aminotransferase: RPE_1423.
(S)-2-Aminobutanoate <=> gamma-L-Glutamyl-L-2-aminobutyrate. ATP + L-Glutamate + (S)-2-Aminobutanoate <=> ADP + Orthophosphate + gamma-L-Glutamyl-L-2-aminobutyrate (R10993, EC 6.3.2.2). Catalysed by glutamate---cysteine ligase: RPE_0677.
gamma-L-Glutamyl-L-2-aminobutyrate <=> Ophthalmate. ATP + gamma-L-Glutamyl-L-2-aminobutyrate + Glycine <=> ADP + Orthophosphate + Ophthalmate (R10994, EC 6.3.2.3). Catalysed by glutathione synthase: RPE_0359.
H. pylori KDO2-lipid IVA <=> Stearoyl-KDO2-lipid IVA. Octadecanoyl-[acyl-carrier protein] + H. pylori KDO2-lipid IVA <=> Stearoyl-KDO2-lipid IVA + Acyl-carrier protein (R12193, EC 2.3.1.-). Catalysed by Kdo2-lipid IVA lauroyltransferase/acyltransferase: RPE_2018.
Acyl-[acyl-carrier protein] <=> Acyl phosphate. Acyl-[acyl-carrier protein] + Orthophosphate <=> Acyl phosphate + Acyl-carrier protein (R12240, EC 2.3.1.274). Catalysed by phosphate acyltransferase: RPE_2825.
Daidzin <=> Daidzein. Daidzin + H2O <=> Daidzein + beta-D-Glucose (R13051, EC 3.2.1.21). Catalysed by beta-glucosidase: RPE_4619.
Acyl-[acyl-carrier protein] + Malonyl-[acyl-carrier protein] <=> 3-Oxoacyl-[acyl-carrier protein] + CO2 + Acyl-carrier protein (R02768, EC 2.3.1.179, 2.3.1.41). Catalysed by 3-oxoacyl-[acyl-carrier-protein] synthase I: RPE_0256; 3-oxoacyl-[acyl-carrier-protein] synthase II: RPE_2020, RPE_2021, RPE_3304.
Magnesium protoporphyrin monomethyl ester + S-Adenosyl-L-methionine + H2O <=> 13(1)-Hydroxy-magnesium-protoporphyrin IX 13-monomethyl ester + 5'-Deoxyadenosine + L-Methionine (R06268, EC 1.21.98.3). Catalysed by anaerobic magnesium-protoporphyrin IX monomethyl ester cyclase: RPE_3935.
13(1)-Hydroxy-magnesium-protoporphyrin IX 13-monomethyl ester + S-Adenosyl-L-methionine <=> 13(1)-Oxo-magnesium-protoporphyrin IX 13-monomethyl ester + 5'-Deoxyadenosine + L-Methionine (R06269, EC 1.21.98.3). Catalysed by anaerobic magnesium-protoporphyrin IX monomethyl ester cyclase: RPE_3935.
13(1)-Oxo-magnesium-protoporphyrin IX 13-monomethyl ester + S-Adenosyl-L-methionine <=> Divinylprotochlorophyllide + 5'-Deoxyadenosine + L-Methionine (R06270, EC 1.21.98.3). Catalysed by anaerobic magnesium-protoporphyrin IX monomethyl ester cyclase: RPE_3935.

Other genes on the map
RPE_0018: cytochrome c oxidase, cbb3-type, subunit I [K00404; EC 7.1.1.9]
RPE_0017: cytochrome c oxidase, cbb3-type, subunit II [K00405]
RPE_0015: cytochrome c oxidase, cbb3-type, subunit III [K00406]
RPE_0016: Cbb3-type cytochrome oxidase component [K00407]
RPE_0949: cytochrome c1 [K00410]
RPE_0948: ubiquinol-cytochrome c reductase, iron-sulfur subunit [K00411; EC 7.1.1.8]
RPE_1207: ubiquinol-cytochrome c reductase, iron-sulfur subunit [K00411; EC 7.1.1.8]
RPE_3977: ubiquinol-cytochrome c reductase, iron-sulfur subunit [K00411; EC 7.1.1.8]
RPE_4779: ATP synthase F0, [K02108]
RPE_4776: H+-transporting two-sector ATPase, B/B' subunit [K02109]
RPE_4777: H+-transporting two-sector ATPase, B/B' subunit [K02109]
RPE_4778: H+-transporting two-sector ATPase, [K02110]
RPE_0282: ATP synthase F1, alpha subunit [K02111; EC 7.1.2.2, 7.2.2.1]
RPE_0280: ATP synthase F1, beta subunit [K02112; EC 7.1.2.2, 7.2.2.1]
RPE_0283: ATP synthase F1, delta subunit [K02113]
RPE_0279: ATP synthase F1, epsilon subunit [K02114]
RPE_0281: ATP synthase F1, gamma subunit [K02115]
RPE_4755: cytochrome c oxidase assembly protein CtaG/Cox11 [K02258]
RPE_4752: Cytochrome-c oxidase [K02274; EC 7.1.1.9]
RPE_3865: cytochrome c oxidase, subunit II [K02275; EC 7.1.1.9]
RPE_4751: Cytochrome-c oxidase [K02275; EC 7.1.1.9]
RPE_4756: cytochrome c oxidase, subunit III [K02276; EC 7.1.1.9]
RPE_1449: lipopolysaccharide heptosyltransferase I [K02841; EC 2.4.99.23]
RPE_1451: lipopolysaccharide heptosyltransferase II [K02843; EC 2.4.99.24]
RPE_4329: glycosyl transferase, group 1 [K02844; EC 2.4.1.-]
RPE_4144: NapC/NirT cytochrome c domain protein [K03532]
RPE_2101: Peptidoglycan glycosyltransferase [K03587; EC 3.4.16.4]
RPE_0175: monofunctional biosynthetic peptidoglycan transglycosylase [K03814; EC 2.4.99.28]
RPE_2075: FAD-dependent pyridine nucleotide-disulphide oxidoreductase [K03885; EC 1.6.5.9]
RPE_0224: penicillin-binding protein, 1A family [K05366; EC 2.4.99.28, 3.4.16.4]
RPE_1880: penicillin-binding protein, 1A family [K05366; EC 2.4.99.28, 3.4.16.4]
RPE_2977: penicillin-binding protein, 1A family [K05366; EC 2.4.99.28, 3.4.16.4]
RPE_2723: penicillin-binding protein 1C [K05367; EC 2.4.99.28]
RPE_2864: Serine-type D-Ala-D-Ala carboxypeptidase [K07258; EC 3.4.16.4]
RPE_3407: Serine-type D-Ala-D-Ala carboxypeptidase [K07258; EC 3.4.16.4]
RPE_1341: cytochrome c, class I [K08738]
RPE_1803: cache, type 2 [K08738]
RPE_3768: cytochrome c, class I [K08738]
RPE_3866: Cytochrome-c oxidase [K15408; EC 7.1.1.9]
RPE_3138: extracellular solute-binding protein, family 3 [K16254]
RPE_3137: cytochrome c, class I [K16255]
RPE_3133: MxaA protein, putative [K16256]
RPE_3132: von Willebrand factor, type [K16257]
RPE_3131: conserved hypothetical protein [K16258]
RPE_3130: von Willebrand factor, type [K16259]
RPE_3129: MxaD protein, putative [K16260]
RPE_4741: conserved hypothetical protein [K24843]

Modules complete in this genome
Valine/isoleucine biosynthesis, pyruvate => valine / 2-oxobutanoate => isoleucine (M00019)
Serine biosynthesis, glycerate-3P => serine (M00020)
Cysteine biosynthesis, serine => cysteine (M00021)
Shikimate pathway, phosphoenolpyruvate + erythrose-4P => chorismate (M00022)
Tryptophan biosynthesis, chorismate => tryptophan (M00023)
Tetrahydrofolate biosynthesis, GTP => THF (M00126)
Histidine biosynthesis, PRPP => histidine (M00026)
Ornithine biosynthesis, glutamate => ornithine (M00028)
De novo purine biosynthesis, PRPP + glutamine => IMP (M00048)
Adenine ribonucleotide biosynthesis, IMP => ADP,ATP (M00049)
Guanine ribonucleotide biosynthesis, IMP => GDP,GTP (M00050)
Pyrimidine ribonucleotide biosynthesis, UMP => UDP/UTP,CDP/CTP (M00052)
Cytochrome c oxidase, cbb3-type (M00156)
Polyamine biosynthesis, arginine => ornithine => putrescine (M00134)
Deoxyribonucleotide biosynthesis, ADP/GDP/CDP/UDP => dATP/dGTP/dCTP/dUTP (M00053)
beta-Oxidation, acyl-CoA synthesis (M00086)
ADP-LDmanHep biosynthesis, sedoheptulose-7P => ADP-LDmanHep (M00064)
NADH:quinone oxidoreductase, prokaryotes (M00144)
Succinate dehydrogenase, prokaryotes (M00149)
Citrate cycle, first carbon oxidation, oxaloacetate => 2-oxoglutarate (M00010)
Citrate cycle, second carbon oxidation, 2-oxoglutarate => oxaloacetate (M00011)
Glyoxylate cycle (M00012)
Glycolysis, core module involving three-carbon compounds (M00002)
Gluconeogenesis, oxaloacetate => fructose-6P (M00003)
Pentose phosphate pathway (Pentose phosphate cycle) (M00004)
PRPP biosynthesis, ribose-5P => PRPP (M00005)
Pentose phosphate pathway, oxidative phase, glucose-6P => ribulose-5P (M00006)
Glycolysis (Embden-Meyerhof pathway), glucose => pyruvate (M00001)
NAD biosynthesis, aspartate => quinolinate => NAD (M00115)
Glutathione biosynthesis, glutamate => glutathione (M00118)
Pentose phosphate pathway, non-oxidative phase, fructose-6P => ribose-5P (M00007)
Citrate cycle (TCA cycle, Krebs cycle) (M00009)
Proline biosynthesis, glutamate => proline (M00015)
Lysine biosynthesis, succinyl-DAP pathway, aspartate => lysine (M00016)
Threonine biosynthesis, aspartate => homoserine => threonine (M00018)
Coenzyme A biosynthesis, pantothenate => CoA (M00120)
Cobalamin biosynthesis, cobyrinate a,c-diamide => cobalamin (M00122)
Biotin biosynthesis, pimeloyl-ACP/CoA => biotin (M00123)
Lycopene biosynthesis, geranylgeranyl-PP => lycopene (M00097)
Propanoyl-CoA metabolism, propanoyl-CoA => succinyl-CoA (M00741)
Assimilatory sulfate reduction, sulfate => H2S (M00176)
Benzoate degradation, cyclohexanecarboxylic acid =>pimeloyl-CoA (M00540)
Cytochrome bc1 complex respiratory unit (M00151)
Cytochrome c oxidase, prokaryotes (M00155)
UDP-Glc biosynthesis, Glc => UDP-Glc (M00549)
Glycine cleavage system (M00621)
Assimilatory nitrate reduction, nitrate => ammonia (M00531)
Sulfur oxidation, SOX system, thiosulfate => sulfate (M00595)
Trehalose biosynthesis, D-glucose-1P => trehalose (M00565)
Isoleucine biosynthesis, threonine => 2-oxobutanoate => isoleucine (M00570)
F-type ATPase, prokaryotes and chloroplasts (M00157)
Phosphate acetyltransferase-acetate kinase pathway, acetyl-CoA => acetate (M00579)
Leucine biosynthesis, 2-oxoisovalerate => 2-oxoisocaproate (M00432)
Fatty acid biosynthesis, initiation (M00082)
Fatty acid biosynthesis, elongation (M00083)
CAM (Crassulacean acid metabolism), dark (M00168)
Pyruvate oxidation, pyruvate => acetyl-CoA (M00307)
beta-Oxidation (M00087)
Phosphatidylcholine (PC) biosynthesis, PE => PC (M00091)
Phosphatidylethanolamine (PE) biosynthesis, PA => PS => PE (M00093)
Reductive pentose phosphate cycle (Calvin cycle) (M00165)
CAM (Crassulacean acid metabolism), light (M00169)
Nitrogen fixation, nitrogen => ammonia (M00175)
Arginine biosynthesis, ornithine => arginine (M00844)
Glycogen biosynthesis, glucose-1P => glycogen/starch (M00854)
Lipoic acid biosynthesis, plants and bacteria, octanoyl-ACP => dihydrolipoyl-E2/H (M00881)
Molybdenum cofactor biosynthesis, GTP => molybdenum cofactor (M00880)
Pyrimidine deoxyribonucleotide biosynthesis, UDP => dTTP (M00938)
Proline degradation, proline => glutamate (M00970)
UDP-GlcNAc biosynthesis, prokaryotes, Fru-6P => UDP-GlcNAc (M00909)
UDP-MurNAc biosynthesis, Fru-6P => UDP-MurNAc (M00995)
PreQ1 biosynthesis, GTP => 7-Aminomethyl-7-deazaguanine (M00988)
Spirilloxanthin biosynthesis, bacteria, lycopene => spirilloxanthin (M01039)
UDP-GlcA/GalA biosynthesis, UDP-Glc => UDP-GlcA => UDP-GalA (M00999)
GDP-Man biosynthesis, Fru-6P => GDP-Man (M01000)
GDP-D-Rha biosynthesis, GDP-Man => GDP-D-Rha (M01018)

Related pathways
Glycolysis / Gluconeogenesis; Citrate cycle (TCA cycle); Pentose phosphate pathway; Pentose and glucuronate interconversions; Fructose and mannose metabolism; Galactose metabolism; Ascorbate and aldarate metabolism; Fatty acid biosynthesis; Fatty acid degradation; Ubiquinone and other terpenoid-quinone biosynthesis; Oxidative phosphorylation; Arginine biosynthesis; Purine metabolism; Pyrimidine metabolism; Alanine, aspartate and glutamate metabolism; Glycine, serine and threonine metabolism; Monobactam biosynthesis; Cysteine and methionine metabolism; Valine, leucine and isoleucine degradation; Valine, leucine and isoleucine biosynthesis; Lysine biosynthesis; Lysine degradation; Arginine and proline metabolism; Carbapenem biosynthesis; Histidine metabolism; Tyrosine metabolism; Phenylalanine metabolism; Chlorocyclohexane and chlorobenzene degradation; Benzoate degradation; Fluorobenzoate degradation; Tryptophan metabolism; Phenylalanine, tyrosine and tryptophan biosynthesis; Novobiocin biosynthesis; beta-Alanine metabolism; Taurine and hypotaurine metabolism; Phosphonate and phosphinate metabolism; Selenocompound metabolism; Cyanoamino acid metabolism; D-Amino acid metabolism; Glutathione metabolism; Starch and sucrose metabolism; Amino sugar and nucleotide sugar metabolism; Streptomycin biosynthesis; Polyketide sugar unit biosynthesis; Lipopolysaccharide biosynthesis; O-Antigen nucleotide sugar biosynthesis; Exopolysaccharide biosynthesis; Peptidoglycan biosynthesis; Teichoic acid biosynthesis; Glycerolipid metabolism; Inositol phosphate metabolism; Glycerophospholipid metabolism; Pyruvate metabolism; Toluene degradation; Chloroalkane and chloroalkene degradation; Naphthalene degradation; Aminobenzoate degradation; Glyoxylate and dicarboxylate metabolism; Nitrotoluene degradation; Propanoate metabolism; Styrene degradation; Butanoate metabolism; C5-Branched dibasic acid metabolism; One carbon pool by folate; Methane metabolism; Carbon fixation by Calvin cycle; Other carbon fixation pathways; Thiamine metabolism; Riboflavin metabolism; Vitamin B6 metabolism; Nicotinate and nicotinamide metabolism; Pantothenate and CoA biosynthesis; Biotin metabolism; Lipoic acid metabolism; Folate biosynthesis; Atrazine degradation; Porphyrin metabolism; Terpenoid backbone biosynthesis; Carotenoid biosynthesis; Pinene, camphor and geraniol degradation; Sesquiterpenoid and triterpenoid biosynthesis; Nitrogen metabolism; Sulfur metabolism; Caprolactam degradation; Degradation of flavonoids; Biosynthesis of various plant secondary metabolites; Biosynthesis of unsaturated fatty acids; Biosynthesis of vancomycin group antibiotics
